Fatty acid biosynthesis in [Clostridium] cellulosi
Subsystem of Clostridium_cellulosi_CS-4-4_SEED_model (LuisSoares/MMinte), a genome-scale metabolic model of [Clostridium] cellulosi. It holds 26 reactions and 26 genes.
The model file names no subsystems; reactions are grouped by the subsystem or pathway that their identifiers have in BiGG, VMH, KEGG or MetaCyc, so a group may be only a fragment of its pathway.

- NADH + 2 H+ + (2E)-Dodecenoyl-[acp] → NAD + Dodecanoyl-ACP in the cytosol_0. Dodecanoyl acyl carrier protein malonyl CoA C acyltransferasedecarboxylating oxoacyl and enoyl reducing (EC 1.3.1.9, 2.3.1.86), encoded by fig|1367212.3.peg.4643.
- Dodecanoyl-ACP + Malonyl-acyl-carrierprotein- → CO2 + 3-oxotetradecanoyl-acp + ACP in the cytosol_0. dodecanoyl acyl carrier protein malonyl acyl carrier protein C acyltransferase decarboxylating (EC 2.3.1.179, 2.3.1.180, 2.3.1.41), encoded by ((fig|1367212.3.peg.1270 or fig|1367212.3.peg.3365 or fig|1367212.3.peg.2215) and (fig|1367212.3.peg.2217 or fig|1367212.3.peg.1266)) or (fig|1367212.3.peg.1472 or fig|1367212.3.peg.1175).
- NADP + HMA ⇌ NADPH + 3-oxotetradecanoyl-acp in the cytosol_0. 3R 3 Hydroxytetradecanoyl acyl carrier protein NADP oxidoreductase (EC 1.1.1.100, 2.3.1.85, 2.3.1.86), encoded by fig|1367212.3.peg.2205 or fig|1367212.3.peg.1670 or fig|1367212.3.peg.4954 or fig|1367212.3.peg.1268 or fig|1367212.3.peg.3409 or fig|1367212.3.peg.362 or fig|1367212.3.peg.2216 or fig|1367212.3.peg.424.
- CoA + H+ + hexadecanoyl-acp ⇌ Palmitoyl-CoA + ACP in the cytosol_0. Acyl carrier protein acetyltransferase, encoded by fig|1367212.3.peg.2214 or fig|1367212.3.peg.1657 or fig|1367212.3.peg.1269.
- H+ + Malonyl-CoA + ACP ⇌ CoA + Malonyl-acyl-carrierprotein- in the cytosol_0. Malonyl CoA acyl carrier protein S malonyltransferase (EC 2.3.1.39, 2.3.1.85, 2.3.1.86), encoded by fig|1367212.3.peg.2214 or fig|1367212.3.peg.1657 or fig|1367212.3.peg.1269.
- Butyryl-ACP + Malonyl-acyl-carrierprotein- → CO2 + 3-Oxohexanoyl-[acp] + ACP in the cytosol_0. butyryl acyl carrier protein malonyl acyl carrier protein C acyltransferase decarboxylating (EC 2.3.1.179, 2.3.1.180, 2.3.1.41), encoded by ((fig|1367212.3.peg.1270 or fig|1367212.3.peg.3365 or fig|1367212.3.peg.2215) and (fig|1367212.3.peg.2217 or fig|1367212.3.peg.1266)) or (fig|1367212.3.peg.1472 or fig|1367212.3.peg.1175).
- NADP + D-3-Hydroxyhexanoyl-[acp] ⇌ NADPH + 3-Oxohexanoyl-[acp] in the cytosol_0. (3R)-3-Hydroxyhexanoyl-[acyl-carrier-protein]:NADP+ oxidoreductase (EC 1.1.1.100, 2.3.1.85, 2.3.1.86), encoded by fig|1367212.3.peg.2205 or fig|1367212.3.peg.1670 or fig|1367212.3.peg.4954 or fig|1367212.3.peg.1268 or fig|1367212.3.peg.3409 or fig|1367212.3.peg.362 or fig|1367212.3.peg.2216 or fig|1367212.3.peg.424.
- Acetyl-CoA + ACP ⇌ CoA + Acetyl-ACP in the cytosol_0. acetyl-CoA:[acyl-carrier-protein] S-acetyltransferase (EC 2.3.1.179, 2.3.1.180, 2.3.1.38), encoded by (fig|1367212.3.peg.1270 or fig|1367212.3.peg.3365 or fig|1367212.3.peg.2215) and (fig|1367212.3.peg.2217 or fig|1367212.3.peg.1266).
- Malonyl-acyl-carrierprotein- + Acetyl-ACP → CO2 + Acetoacetyl-ACP + ACP in the cytosol_0. Acyl acyl carrier protein malonyl acyl carrier protein C acyltransferase decarboxylating (EC 2.3.1.179, 2.3.1.180, 2.3.1.41), encoded by ((fig|1367212.3.peg.1270 or fig|1367212.3.peg.3365 or fig|1367212.3.peg.2215) and (fig|1367212.3.peg.2217 or fig|1367212.3.peg.1266)) or (fig|1367212.3.peg.1472 or fig|1367212.3.peg.1175).
- NADP + (R)-3-Hydroxybutanoyl-[acyl-carrier protein] ⇌ NADPH + Acetoacetyl-ACP in the cytosol_0. (3R)-3-Hydroxybutanoyl-[acyl-carrier protein]:NADP+ oxidoreductase (EC 1.1.1.100, 2.3.1.85, 2.3.1.86), encoded by fig|1367212.3.peg.2205 or fig|1367212.3.peg.1670 or fig|1367212.3.peg.4954 or fig|1367212.3.peg.1268 or fig|1367212.3.peg.3409 or fig|1367212.3.peg.362 or fig|1367212.3.peg.2216 or fig|1367212.3.peg.424.
- H+ + Hexanoyl-ACP + Malonyl-acyl-carrierprotein- → CO2 + 3-oxooctanoyl-acp + ACP in the cytosol_0. hexanoyl acyl carrier protein malonyl acyl carrier protein C acyltransferase decarboxylating (EC 2.3.1.179, 2.3.1.180, 2.3.1.41), encoded by ((fig|1367212.3.peg.1270 or fig|1367212.3.peg.3365 or fig|1367212.3.peg.2215) and (fig|1367212.3.peg.2217 or fig|1367212.3.peg.1266)) or (fig|1367212.3.peg.1472 or fig|1367212.3.peg.1175).
- NADP + (R)-3-Hydroxyoctanoyl-[acyl-carrier protein] ⇌ NADPH + H+ + 3-oxooctanoyl-acp in the cytosol_0. (3R)-3-Hydroxyoctanoyl-[acyl-carrier-protein]:NADP+ oxidoreductase (EC 1.1.1.100, 2.3.1.85, 2.3.1.86), encoded by fig|1367212.3.peg.2205 or fig|1367212.3.peg.1670 or fig|1367212.3.peg.4954 or fig|1367212.3.peg.1268 or fig|1367212.3.peg.3409 or fig|1367212.3.peg.362 or fig|1367212.3.peg.2216 or fig|1367212.3.peg.424.
- Decanoyl-ACP + Malonyl-acyl-carrierprotein- → CO2 + 3-oxododecanoyl-acp + ACP in the cytosol_0. Decanoyl acyl carrier protein malonyl acyl carrier protein C acyltransferase decarboxylating (EC 2.3.1.179, 2.3.1.180, 2.3.1.41), encoded by ((fig|1367212.3.peg.1270 or fig|1367212.3.peg.3365 or fig|1367212.3.peg.2215) and (fig|1367212.3.peg.2217 or fig|1367212.3.peg.1266)) or (fig|1367212.3.peg.1472 or fig|1367212.3.peg.1175).
- NADP + D-3-Hydroxydodecanoyl-[acp] ⇌ NADPH + 3-oxododecanoyl-acp in the cytosol_0. (3R)-3-Hydroxydodecanoyl-[acyl-carrier-protein]:NADP+ oxidoreductase (EC 1.1.1.100, 2.3.1.85, 2.3.1.86), encoded by fig|1367212.3.peg.2205 or fig|1367212.3.peg.1670 or fig|1367212.3.peg.4954 or fig|1367212.3.peg.1268 or fig|1367212.3.peg.3409 or fig|1367212.3.peg.362 or fig|1367212.3.peg.2216 or fig|1367212.3.peg.424.
- Myristoyl-ACP + Malonyl-acyl-carrierprotein- → CO2 + 3-oxohexadecanoyl-acp + ACP in the cytosol_0. Tetradecanoyl acyl carrier protein malonyl acyl carrier protein C acyltransferase decarboxylating (EC 2.3.1.179, 2.3.1.180, 2.3.1.41), encoded by ((fig|1367212.3.peg.1270 or fig|1367212.3.peg.3365 or fig|1367212.3.peg.2215) and (fig|1367212.3.peg.2217 or fig|1367212.3.peg.1266)) or (fig|1367212.3.peg.1472 or fig|1367212.3.peg.1175).
- NADP + R-3-hydroxypalmitoyl-acyl-carrierprotein- ⇌ NADPH + 3-oxohexadecanoyl-acp in the cytosol_0. (3R)-3-Hydroxypalmitoyl-[acyl-carrier-protein]:NADP+ oxidoreductase (EC 1.1.1.100, 2.3.1.85, 2.3.1.86), encoded by fig|1367212.3.peg.2205 or fig|1367212.3.peg.1670 or fig|1367212.3.peg.4954 or fig|1367212.3.peg.1268 or fig|1367212.3.peg.3409 or fig|1367212.3.peg.362 or fig|1367212.3.peg.2216 or fig|1367212.3.peg.424.
- Octanoyl-ACP + Malonyl-acyl-carrierprotein- → CO2 + 3-oxodecanoyl-acp + ACP in the cytosol_0. Octanoyl acyl carrier protein malonyl acyl carrier protein C acyltransferase decarboxylating (EC 2.3.1.179, 2.3.1.180, 2.3.1.41), encoded by ((fig|1367212.3.peg.1270 or fig|1367212.3.peg.3365 or fig|1367212.3.peg.2215) and (fig|1367212.3.peg.2217 or fig|1367212.3.peg.1266)) or (fig|1367212.3.peg.1472 or fig|1367212.3.peg.1175).
- NADP + (R)-3-Hydroxydecanoyl-[acyl-carrier protein] ⇌ NADPH + H+ + 3-oxodecanoyl-acp in the cytosol_0. (3R)-3-Hydroxydecanoyl-[acyl-carrier-protein]:NADP+ oxidoreductase (EC 1.1.1.100, 2.3.1.85, 2.3.1.86), encoded by fig|1367212.3.peg.2205 or fig|1367212.3.peg.1670 or fig|1367212.3.peg.4954 or fig|1367212.3.peg.1268 or fig|1367212.3.peg.3409 or fig|1367212.3.peg.362 or fig|1367212.3.peg.2216 or fig|1367212.3.peg.424.
- NADH + 2 H+ + (2E)-Decenoyl-[acp] → NAD + Decanoyl-ACP in the cytosol_0. Decanoyl acyl carrier protein malonyl CoA C acyltransferasedecarboxylating oxoacyl and enoyl reducing (EC 1.3.1.9, 2.3.1.86), encoded by fig|1367212.3.peg.4643.
- NADH + 2 H+ + But-2-enoyl-[acyl-carrier protein] → NAD + Butyryl-ACP in the cytosol_0. Butyryl acyl carrier protein malonyl CoA C acyltransferasedecarboxylating oxoacyl and enoyl reducing (EC 1.3.1.9, 2.3.1.86), encoded by fig|1367212.3.peg.4643.
- NADH + H+ + (2E)-Octadecenoyl-[acp] ⇌ NAD + Stearoyl-[acyl-carrier protein] in the cytosol_0. rxn07579 (EC 1.3.1.-, 1.3.1.9), encoded by fig|1367212.3.peg.4643.
- NADH + H+ + (2E)-Octenoyl-[acp] → NAD + Octanoyl-ACP in the cytosol_0. Octanoyl acyl carrier protein malonyl CoA C acyltransferasedecarboxylating oxoacyl and enoyl reducing (EC 1.3.1.9, 2.3.1.86), encoded by fig|1367212.3.peg.4643.
- ATP + CoA + Palmitate → PPi + AMP + H+ + Palmitoyl-CoA in the cytosol_0. Palmitate:CoA ligase (AMP-forming) (EC 6.2.1.3), encoded by fig|1367212.3.peg.633 or fig|1367212.3.peg.1158 or fig|1367212.3.peg.626 or fig|1367212.3.peg.4943 or fig|1367212.3.peg.795 or fig|1367212.3.peg.4512 or fig|1367212.3.peg.4319.
- NADH + H+ + (2E)-Hexadecenoyl-[acp] → NAD + hexadecanoyl-acp in the cytosol_0. Hexadecanoyl acyl carrier protein malonyl CoA C acyltransferasedecarboxylating oxoacyl and enoyl reducing (EC 1.3.1.9, 2.3.1.86), encoded by fig|1367212.3.peg.4643.
- NADH + 2 H+ + (2E)-Tetradecenoyl-[acp] → NAD + Myristoyl-ACP in the cytosol_0. Tetradecanoyl acyl carrier protein malonyl CoA C acyltransferasedecarboxylating oxoacyl and enoyl reducing (EC 1.3.1.9, 2.3.1.86), encoded by fig|1367212.3.peg.4643.
- NADH + H+ + (2E)-Hexenoyl-[acp] → NAD + Hexanoyl-ACP in the cytosol_0. Hexanoyl acyl carrier protein malonyl CoA C acyltransferasedecarboxylating oxoacyl and enoyl reducing (EC 1.3.1.9, 2.3.1.86), encoded by fig|1367212.3.peg.4643.